A KEGG organism pathway
Organism: Mycobacterium tuberculosis CCDC5079 (Prokaryotes > Bacteria > Actinomycetota > Mycobacterium)
The steps and any description are KEGG's general ones. This genome's genes are matched to them by orthology.

## Reactions
- 3-Chloro-2-methyldienelactone => 3-Chloro-2-methylmaleylacetate. 3-Chloro-2-methyldienelactone + H2O <=> 3-Chloro-2-methylmaleylacetate (R09220, EC 3.1.1.45). Catalysed by carboxymethylenebutenolidase: CFBS_2175, CFBS_2922.
- 2-Chloro-5-methyl-cis-dienelactone => 2-Chloro-5-methylmaleylacetate. 2-Chloro-5-methyl-cis-dienelactone + H2O <=> 2-Chloro-5-methylmaleylacetate (R09222, EC 3.1.1.45). Catalysed by carboxymethylenebutenolidase: CFBS_2175, CFBS_2922.

The pathway described above: Toluene degradation - Mycobacterium tuberculosis CCDC5079
KEGG pathway mtur00623
Class: Metabolism > Xenobiotics biodegradation and metabolism
